tRNA charging in an organism or community that the file does not name
Subsystem of ModelinRefCondition_sucsal_c (bgoli/cbmpy-dev), a genome-scale metabolic model of an organism or community that the file does not name. It holds 19 reactions.
The model file names no subsystems; reactions are grouped by the subsystem or pathway that their identifiers have in BiGG, VMH, KEGG or MetaCyc, so a group may be only a fragment of its pathway.

1. Seryl-tRNA synthetase, EC 6.1.1.11
   ATP + L-Serine + tRNA(Ser) -> Diphosphate + AMP + L-Seryl-tRNA(Ser)  (cytosol)

2. Threonyl-tRNA synthetase, EC 6.1.1.3
   ATP + L-Threonine + tRNA(Thr) -> Diphosphate + AMP + L-Threonyl-tRNA(Thr)  (cytosol)

3. Prolyl-tRNA synthetase, EC 6.1.1.15
   ATP + L-Proline + tRNA(Pro) -> Diphosphate + AMP + L-Prolyl-tRNA(Pro)  (cytosol)

4. Tryptophanyl-tRNA synthetase, EC 6.1.1.2
   ATP + L-Tryptophan + tRNA(Trp) -> Diphosphate + AMP + L-Tryptophanyl-tRNA(Trp)  (cytosol)

5. Aspartyl-tRNA synthetase, EC 6.1.1.12, 6.1.1.23
   ATP + L-Aspartate + tRNA(Asp) -> Diphosphate + AMP + L-Aspartyl-tRNA(Asp)  (cytosol)

6. Alanyl-tRNA synthetase, EC 6.1.1.7
   ATP + L-Alanine + tRNA(Ala) -> Diphosphate + AMP + L-Alanyl-tRNA(Ala)  (cytosol)

7. Asparaginyl-tRNA synthetase, EC 6.1.1.22
   ATP + L-Asparagine + tRNA(Asn) -> Diphosphate + AMP + L-Asparaginyl-tRNA(Asn)  (cytosol)

8. Arginyl-tRNA synthetase, EC 6.1.1.19
   ATP + L-Arginine + tRNA(Arg) -> Diphosphate + AMP + L-Arginyl-tRNA(Arg)  (cytosol)

9. Lysyl-tRNA synthetase, EC 6.1.1.6
   ATP + L-Lysine + tRNA(Lys) -> Diphosphate + AMP + L-Lysine-tRNA (Lys)  (cytosol)

10. Isoleucyl-tRNA synthetase, EC 6.1.1.5
   ATP + L-Isoleucine + tRNA(Ile) -> Diphosphate + AMP + L-Isoleucyl-tRNA(Ile)  (cytosol)

11. Leucyl-tRNA synthetase, EC 6.1.1.4
   ATP + L-Leucine + tRNA(Leu) -> Diphosphate + AMP + L-Leucyl-tRNA(Leu)  (cytosol)

12. Glycyl-tRNA synthetase, EC 6.1.1.14
   ATP + Glycine + tRNA(Gly) -> Diphosphate + AMP + Glycyl-tRNA(Gly)  (cytosol)

13. Histidyl-tRNA synthetase, EC 6.1.1.21
   ATP + L-Histidine + tRNA(His) -> Diphosphate + AMP + L-Histidyl-tRNA(His)  (cytosol)

14. Cysteinyl-tRNA synthetase, EC 6.1.1.15, 6.1.1.16
   ATP + L-Cysteine + tRNA(Cys) -> Diphosphate + AMP + L-Cysteinyl-tRNA(Cys)  (cytosol)

15. Methionyl-tRNA synthetase, EC 6.1.1.10
   ATP + L-Methionine + tRNA(Met) -> Diphosphate + AMP + L-Methionyl-tRNA (Met)  (cytosol)

16. Methionyl-tRNA formyltransferase, EC 2.1.2.9
   10-Formyltetrahydrofolate + L-Methionyl-tRNA (Met) -> H+ + 5,6,7,8-Tetrahydrofolate + N-Formylmethionyl-tRNA  (cytosol)

17. tyrosyl-tRNA synthetase, EC 6.1.1.1
   ATP + L-Tyrosine + tRNA(Tyr) -> Diphosphate + AMP + L-Tyrosyl-tRNA(Tyr)  (cytosol)

18. Valyl-tRNA synthetase, EC 6.1.1.9
   ATP + L-Valine + tRNA(Val) -> Diphosphate + AMP + L-Valyl-tRNA(Val)  (cytosol)

19. Phenylalanyl-tRNA synthetase, EC 6.1.1.20
   ATP + L-Phenylalanine + tRNA(Phe) <-> Diphosphate + AMP + L-Phenylalanyl-tRNA(Phe)  (cytosol)